Pathway: Efferocytosis - Amycolatopsis sp. DSM 110486
KEGG pathway amyd04148
Organism: Amycolatopsis sp. DSM 110486 (Prokaryotes > Bacteria > Actinomycetota > Amycolatopsis)
Genes are placed on KEGG's reference pathway by orthology. The organism may not use every step.
Only part of this genome's gene assignments is listed here.
Class: Cellular Processes > Transport and catabolism

Genes
* speD (K1T34_38565): ornithine decarboxylase [K01581; EC 4.1.1.17]
